Pentose phosphate pathway in Streptococcus equi subsp zooepidemicus MGCS10565
Subsystem of AGORA2 Streptococcus equi subsp zooepidemicus MGCS10565, a genome-scale metabolic model of Streptococcus equi subsp zooepidemicus MGCS10565, version 2.01. It holds 13 reactions and 14 genes.

1. Deoxyribokinase (DRBK), EC 2.7.1.15
   ATP + 2-deoxy-D-ribose → 2-deoxy-D-ribose 5-phosphate(2-) + ADP + proton  (cytosol)
   Genes: SEZ_RS02450

2. 2-Deoxy-D-ribose-5-phosphate acetaldehyde-lyase (DRPAr), EC 4.1.2.4
   2-deoxy-D-ribose 5-phosphate(2-) ⇌ Acetaldehyde + Glyceraldehyde 3-phosphate  (cytosol)
   Genes: SEZ_RS04615

3. 2-dehydro-3-deoxy-D-gluconate-6-phosphate (EDA_R), EC 4.1.2.14
   2-Dehydro-3-deoxy-D-gluconate 6-phosphate ⇌ Glyceraldehyde 3-phosphate + Pyruvate  (cytosol)
   Genes: 552526.8.1327_1.peg or 552526.8.712_1.peg

4. Transaldolase (TALA), EC 2.2.1.2
   Glyceraldehyde 3-phosphate + Sedoheptulose 7-phosphate ⇌ D-Erythrose 4-phosphate + D-Fructose 6-phosphate  (cytosol)
   Genes: 552526.8.1634_41.peg

5. Sedoheptulose 1,7-bisphosphate D-glyceraldehyde-3-phosphate-lyase (FBA3), EC 4.1.2.13
   Sedoheptulose 1,7-bisphosphate ⇌ Dihydroxyacetone phosphate + D-Erythrose 4-phosphate  (cytosol)
   Genes: SEZ_RS08375

6. Transketolase (TKT2), EC 2.2.1.1
   D-Erythrose 4-phosphate + D-xylulose 5-phosphate(2-) ⇌ D-Fructose 6-phosphate + Glyceraldehyde 3-phosphate  (cytosol)
   Genes: 552526.8.128_44.peg or 552526.8.129_43.peg or 552526.8.1633_42.peg

7. Transketolase (TKT1), EC 2.2.1.1
   alpha-D-Ribose 5-phosphate + D-xylulose 5-phosphate(2-) ⇌ Glyceraldehyde 3-phosphate + Sedoheptulose 7-phosphate  (cytosol)
   Genes: 552526.8.128_44.peg or 552526.8.129_43.peg or 552526.8.1633_42.peg

8. ATPSedoheptulose 7-phosphate 1-phosphotransferase (PFK_3), EC 2.7.1.11
   ATP + Sedoheptulose 7-phosphate → ADP + proton + Sedoheptulose 1,7-bisphosphate  (cytosol)
   Genes: SEZ_RS04360

9. 2-Deoxy-D-Ribose 1-Phosphate 1, 5-Phosphomutase Ec:5.4.2.7 (r0570)
   2-Deoxy-D-ribose 1-phosphate ⇌ 2-deoxy-D-ribose 5-phosphate(2-)  (cytosol)
   Genes: SEZ_RS05710

10. Phosphopentomutase (PPM), EC 5.4.2.-, 5.4.2.2, 5.4.2.7
   alpha-D-Ribose 1-phosphate ⇌ alpha-D-Ribose 5-phosphate  (cytosol)
   Genes: SEZ_RS05710

11. Phosphoribosylpyrophosphate Synthetase (PRPPS), EC 2.7.6.1
   ATP + alpha-D-Ribose 5-phosphate ⇌ AMP + proton + 5-Phospho-alpha-D-ribose 1-diphosphate  (cytosol)
   Genes: SEZ_RS05135 or SEZ_RS00200

12. Ribokinase (RBK), EC 2.7.1.15
   ATP + D-ribose → ADP + proton + alpha-D-Ribose 5-phosphate  (cytosol)
   Genes: SEZ_RS02450

13. Ribulose 5-Phosphate 3-Epimerase (RPE), EC 5.1.3.1
   D-ribulose 5-phosphate(2-) ⇌ D-xylulose 5-phosphate(2-)  (cytosol)
   Genes: SEZ_RS01445

Genes: SEZ_RS02450, SEZ_RS04615, 552526.8.1327_1.peg, 552526.8.712_1.peg, SEZ_RS08375, SEZ_RS04360, SEZ_RS05710, SEZ_RS05135, SEZ_RS00200, SEZ_RS01445, 552526.8.1634_41.peg, 552526.8.128_44.peg, 552526.8.129_43.peg, 552526.8.1633_42.peg